One subsystem of agita_genomic (mishakula-group/Dechloromonas_agitata_GSM), a genome-scale metabolic model of an organism or community that the file does not name: 3 reactions and 7 genes.

reaction | equation | compartment | EC | gene rule | PMID
Acetaldehyde:NADP+ oxidoreductase | H2O-c0 + NADP-c0 + Acetaldehyde-c0 -> 2 H+-c0 + NADPH-c0 + Acetate-c0 | cytosol | 1.2.1.4 | NZ_KI912532_1_1338042_1336594 or NZ_KI912532_1_1972421_1970919 | -
pyruvate:thiamin diphosphate acetaldehydetransferase (decarboxylating) | H+-c0 + Pyruvate-c0 + TPP-c0 -> CO2-c0 + 2-Hydroxyethyl-ThPP-c0 | cytosol | 1.2.4.1 | NZ_KI912532_1_1383531_1382638 and (NZ_KI912532_1_2337669_2335999 or NZ_KI912532_1_3446286_3444598) and NZ_KI912532_1_3444569_3444081 | -
6-Oxohexanoate:NADP oxidoreductase | H2O-c0 + NADP-c0 + 6-Oxohexanoate <-> 2 H+-c0 + NADPH-c0 + Adipate | cytosol | 1.2.1.4 | NZ_KI912532_1_1338042_1336603 or NZ_KI912532_1_1972421_1970919 | -

Genes: NZ_KI912532_1_1383531_1382638, NZ_KI912532_1_2337669_2335999, NZ_KI912532_1_3446286_3444598, NZ_KI912532_1_3444569_3444081, NZ_KI912532_1_1338042_1336594, NZ_KI912532_1_1972421_1970919, NZ_KI912532_1_1338042_1336603

Subsystem: pyruvate fermentation to acetate VIII